# Cardiolipin Biosynthesis CL(22:6(4Z,7Z,10Z,13Z,16Z,19Z)/20:3(5Z,8Z,11Z)/18:2(9Z,12Z)/18:2(9Z,12Z)) (SMP0080411, PW081427)

Organism: Bos taurus
Category: Metabolic

## Summary
Cardiolipin (CL) is an important component of the inner mitochondrial membrane where it constitutes about 20% of the total lipid composition. It is essential for the optimal function of numerous enzymes that are involved in mitochondrial energy metabolism. (Wikipedia) Cardiolipin biosynthesis occurs mainly in the mitochondria, but there also exists an alternative synthesis route for CDP-diacylglycerol that takes place in the endoplasmic reticulum. This second route may supplement this pathway. All membrane-localized enzymes are coloured dark green in the image. First, dihydroxyacetone phosphate (or glycerone phosphate) from glycolysis is used by the cytosolic enzyme glycerol-3-phosphate dehydrogenase [NAD(+)] to synthesize sn-glycerol 3-phosphate. Second, the mitochondrial outer membrane enzyme glycerol-3-phosphate acyltransferase esterifies an acyl-group to the sn-1 position of sn-glycerol 3-phosphate to form 1-acyl-sn-glycerol 3-phosphate (lysophosphatidic acid or LPA). Third, the enzyme 1-acyl-sn-glycerol-3-phosphate acyltransferase converts LPA into phosphatidic acid (PA or 1,2-diacyl-sn-glycerol 3-phosphate) by esterifying an acyl-group to the sn-2 position of the glycerol backbone. PA is then transferred to the inner mitochondrial membrane to continue cardiolipin synthesis. Fourth, magnesium-dependent phosphatidate cytidylyltransferase catalyzes the conversion of PA into CDP-diacylglycerol. Fifth, CDP-diacylglycerol--glycerol-3-phosphate 3-phosphatidyltransferase synthesizes phosphatidylglycerophosphate (PGP). Sixth, phosphatidylglycerophosphatase and protein-tyrosine phosphatase dephosphorylates PGP to form phosphatidylglycerol (PG). Last, cardiolipin synthase catalyzes the synthesis of cardiolipin by transferring a phosphatidyl group from a second CDP-diacylglycerol to PG. It requires a divalent metal cation cofactor.

## Reactions
1. NADH + Dihydroxyacetone phosphate + Hydrogen Ion => NAD + Glycerol 3-phosphate; catalyst: Glycerol-3-phosphate dehydrogenase [NAD(+)], cytoplasmic (GPD1)
2. Docosahexaenoyl-CoA + Glycerol 3-phosphate => Coenzyme A + LPA(22:6(4Z,7Z,10Z,13Z,16Z,19Z)/0:0); catalyst: Dihydroxyacetone phosphate acyltransferase (GNPAT)
3. Meadoyl-CoA + LPA(22:6(4Z,7Z,10Z,13Z,16Z,19Z)/0:0) => Coenzyme A + PA(22:6(4Z,7Z,10Z,13Z,16Z,19Z)/20:3(5Z,8Z,11Z)); catalyst: 1-acyl-sn-glycerol-3-phosphate acyltransferase delta (AGPAT4)
4. Transport: PA(22:6(4Z,7Z,10Z,13Z,16Z,19Z)/20:3(5Z,8Z,11Z)) [Mitochondrial Outer Membrane] => PA(22:6(4Z,7Z,10Z,13Z,16Z,19Z)/20:3(5Z,8Z,11Z)) [Mitochondrial Inner Membrane]
5. Cytidine triphosphate + PA(22:6(4Z,7Z,10Z,13Z,16Z,19Z)/20:3(5Z,8Z,11Z)) => CDP-DG(22:6(4Z,7Z,10Z,13Z,16Z,19Z)/20:3(5Z,8Z,11Z)) + Pyrophosphate; catalyst: Phosphatidate cytidylyltransferase 2 (CDS2); EC 2.7.7.41
6. CDP-DG(22:6(4Z,7Z,10Z,13Z,16Z,19Z)/20:3(5Z,8Z,11Z)) + Glycerol 3-phosphate => Cytidine monophosphate + PGP(22:6(4Z,7Z,10Z,13Z,16Z,19Z)/20:3(5Z,8Z,11Z)); catalyst: CDP-diacylglycerol--glycerol-3-phosphate 3-phosphatidyltransferase, mitochondrial (PGS1); EC 2.7.8.5
7. Water + PGP(22:6(4Z,7Z,10Z,13Z,16Z,19Z)/20:3(5Z,8Z,11Z)) => PG(22:6(4Z,7Z,10Z,13Z,16Z,19Z)/20:3(5Z,8Z,11Z)) + Phosphate; catalyst: Protein tyrosine phosphatase, mitochondrial 1 (PTPMT1)
8. PG(22:6(4Z,7Z,10Z,13Z,16Z,19Z)/20:3(5Z,8Z,11Z)) + CDP-DG(18:2(9Z,12Z)/18:2(9Z,12Z)) => Cytidine monophosphate + CL(22:6(4Z,7Z,10Z,13Z,16Z,19Z)/20:3(5Z,8Z,11Z)/18:2(9Z,12Z)/18:2(9Z,12Z)); catalyst: CRLS1 protein (CRLS1)

## Linked pathways
Glycolysis via Dihydroxyacetone phosphate

## Proteins
Glycerol-3-phosphate dehydrogenase [NAD(+)], cytoplasmic (GPD1, Q5EA88); Phosphatidate cytidylyltransferase 2 (CDS2, A0JNC1); Dihydroxyacetone phosphate acyltransferase (GNPAT, A4IF87); CDP-diacylglycerol--glycerol-3-phosphate 3-phosphatidyltransferase, mitochondrial (PGS1, Q2KJ28); CRLS1 protein (CRLS1, A5PJS7); Protein tyrosine phosphatase, mitochondrial 1 (PTPMT1, Q2NKZ7); 1-acyl-sn-glycerol-3-phosphate acyltransferase delta (AGPAT4, Q5E9R2)

## Metabolites
CDP-DG(18:2(9Z,12Z)/18:2(9Z,12Z)); CDP-DG(22:6(4Z,7Z,10Z,13Z,16Z,19Z)/20:3(5Z,8Z,11Z)); CL(22:6(4Z,7Z,10Z,13Z,16Z,19Z)/20:3(5Z,8Z,11Z)/18:2(9Z,12Z)/18:2(9Z,12Z)); Coenzyme A; Cytidine monophosphate; Cytidine triphosphate; Dihydroxyacetone phosphate; Docosahexaenoyl-CoA; Glycerol 3-phosphate; Hydrogen Ion; LPA(22:6(4Z,7Z,10Z,13Z,16Z,19Z)/0:0); Meadoyl-CoA; NAD; NADH; PA(22:6(4Z,7Z,10Z,13Z,16Z,19Z)/20:3(5Z,8Z,11Z)); PG(22:6(4Z,7Z,10Z,13Z,16Z,19Z)/20:3(5Z,8Z,11Z)); PGP(22:6(4Z,7Z,10Z,13Z,16Z,19Z)/20:3(5Z,8Z,11Z)); Phosphate; Pyrophosphate; Water